L-histidine degradation I in an organism or community that the file does not name
Subsystem of BT (cumbof/muODE), a genome-scale metabolic model of an organism or community that the file does not name. It holds 3 reactions and 3 genes.

- L-Histidine => NH3 + Urocanate in the cytosol. L-histidine ammonia-lyase (urocanate-forming) (EC 4.3.1.3), encoded by CP092641_1_543 or CP092641_1_545. KEGG R01168; MetaNetX MNXR100639.
- H2O + Urocanate => H+ + 4-Imidazolone-5-propanoate in the cytosol. 4,5-Dihydro-4-oxo-5-imidazolepropanoate hydro-lyase (EC 4.2.1.49), encoded by CP092641_1_547. KEGG R02914; MetaNetX MNXR105150.
- H+ + H2O + 4-Imidazolone-5-propanoate => N-Formimino-L-glutamate in the cytosol. 4-imidazolone-5-propanoate amidohydrolase (EC 3.5.2.7), encoded by CP092641_1_545. KEGG R02288; MetaNetX MNXR100896.

Genes: CP092641_1_543, CP092641_1_545, CP092641_1_547